VYCS01-draft (chinnyy/Gapseq_sponge_MAGs): thiazole component of thiamine diphosphate biosynthesis I
Organism: an organism or community that the file does not name
3 reactions and 3 genes.

1. 1-Deoxy-D-xylulose-5-phosphate pyruvate-lyase (carboxylating) (rxn03909_c0), EC 2.2.1.7, 4.1.3.37
   Pyruvate + H+ + Glyceraldehyde3-phosphate -> CO2 + 1-deoxy-D-xylulose5-phosphate  (cytosol)
   Genes: contig_1_782834_783820 or contig_1_781220_781879
   KEGG R05636; MetaNetX MNXR97831

2. RXN-9787 (rxn25837_c0), EC 2.8.1.7
   L-Cysteine + a [ThiI sulfur-carrier protein]-L-cysteine -> L-Alanine + a ThiI persulfide  (cytosol)
   Genes: contig_1_564295_565416

3. RXN-9788 (rxn25838_c0), EC 2.8.1.7
   2 Reducedferredoxin + a ThiI persulfide + Adenylated-ThiS-Proteins -> AMP + 2 Oxidizedferredoxin + a [ThiI sulfur-carrier protein]-L-cysteine + C-terminal Gly-NH-CH(2)-C(O)SH residue  (cytosol)
   Genes: contig_1_564295_565416

Genes: contig_1_782834_783820, contig_1_781220_781879, contig_1_564295_565416